One subsystem of Lactobacillus agilis strain UMNLA6 (Tjmoutinho/Lactobacillus), a genome-scale metabolic model of Ligilactobacillus agilis: 14 reactions and 17 genes.
The model file names no subsystems; reactions are grouped by the subsystem or pathway that their identifiers have in BiGG, VMH, KEGG or MetaCyc, so a group may be only a fragment of its pathway.

reaction | equation | compartment | EC | gene rule | PMID
ATP:D-ribose 5-phosphotransferase | ATP + D-Ribose <=> ADP + H+ + ribose-5-phosphate | cytosol | 2.7.1.15 | 1601_._7_._peg_._1274 or 1601_._7_._peg_._947 | -
ATP:D-ribose-5-phosphate diphosphotransferase | ATP + ribose-5-phosphate <=> AMP + H+ + PRPP | cytosol | 2.7.6.1 | 1601_._7_._peg_._1497 or 1601_._7_._peg_._1866 | -
Sedoheptulose-7-phosphate:D-glyceraldehyde-3-phosphate glycolaldehyde transferase | Glyceraldehyde3-phosphate + Sedoheptulose7-phosphate <=> ribose-5-phosphate + D-Xylulose5-phosphate | cytosol | 2.2.1.1 | 1601_._7_._peg_._1467 | -
D-Ribose 1,5-phosphomutase | Ribose 1-phosphate <=> ribose-5-phosphate | cytosol | 5.4.2.2, 5.4.2.7 | 1601_._7_._peg_._1272 or 1601_._7_._peg_._220 | -
D-Ribulose-5-phosphate 3-epimerase | D-Ribulose5-phosphate <=> D-Xylulose5-phosphate | cytosol | 5.1.3.1 | 1601_._7_._peg_._1357 or 1601_._7_._peg_._551 | -
D-Xylulose 5-phosphate D-glyceraldehyde-3-phosphate-lyase (adding phosphate; acetyl-phosphate-forming) | Phosphate + D-Xylulose5-phosphate => H2O + Glyceraldehyde3-phosphate + Acetylphosphate | cytosol | 4.1.2.22, 4.1.2.9 | 1601_._7_._peg_._1522 | -
sedoheptulose-7-phosphate:D-glyceraldehyde-3-phosphate glyceronetransferase | Glyceraldehyde3-phosphate + Sedoheptulose7-phosphate <=> D-fructose-6-phosphate + D-Erythrose4-phosphate | cytosol | 2.2.1.2 | 1601_._7_._peg_._1293 or 1601_._7_._peg_._1466 | -
2-deoxy-D-ribose-5-phosphate acetaldehyde-lyase (D-glyceraldehyde-3-phosphate-forming) | deoxyribose-5-phosphate <=> Acetaldehyde + Glyceraldehyde3-phosphate | cytosol | 4.1.2.4 | 1601_._7_._peg_._1273 | -
ATP:(R)-glycerate 2-phosphotransferase | ATP + Glycerate <=> ADP + H+ + 2-Phospho-D-glycerate | cytosol | 2.7.1.-, 2.7.1.165, 2.7.1.31 | 1601_._7_._peg_._1652 | -
2-Deoxy-D-ribose 1-phosphate 1,5-phosphomutase | deoxyribose-1-phosphate <=> deoxyribose-5-phosphate | cytosol | 5.4.2.7 | 1601_._7_._peg_._1272 | -
Deoxyribokinase | ADP + H+ + deoxyribose-5-phosphate <=> ATP + Thyminose | cytosol | 2.7.1.15 | 1601_._7_._peg_._1274 or 1601_._7_._peg_._947 | -
beta-D-Glucose-6-phosphate:NADP+ 1-oxoreductase | NADP + beta-D-Glucose 6-phosphate <=> NADPH + H+ + 6-phospho-D-glucono-1-5-lactone | cytosol | 1.1.1.49 | 1601_._7_._peg_._349 | -
6-Phospho-D-glucono-1,5-lactone lactonohydrolase | H2O + 6-phospho-D-glucono-1-5-lactone => H+ + 6-Phospho-D-gluconate | cytosol | 3.1.1.31 | 1601_._7_._peg_._1115 | -
6-Phospho-D-gluconate:NADP+ 2-oxidoreductase (decarboxylating) | NADP + 6-Phospho-D-gluconate => NADPH + CO2 + D-Ribulose5-phosphate | cytosol | 1.1.1.351, 1.1.1.44 | 1601_._7_._peg_._1235 | -

Genes: 1601_._7_._peg_._1274, 1601_._7_._peg_._947, 1601_._7_._peg_._1357, 1601_._7_._peg_._551, 1601_._7_._peg_._1652, 1601_._7_._peg_._1115, 1601_._7_._peg_._1293, 1601_._7_._peg_._1466, 1601_._7_._peg_._1272, 1601_._7_._peg_._1273, 1601_._7_._peg_._1497, 1601_._7_._peg_._1866, 1601_._7_._peg_._1235, 1601_._7_._peg_._1522, 1601_._7_._peg_._1467, 1601_._7_._peg_._349, 1601_._7_._peg_._220

Subsystem: Pentose phosphate pathway